Cardiolipin Biosynthesis CL(i-14:0/i-15:0/i-17:0/18:0) (PW450346)

Organism: Homo sapiens
Category: Metabolic

Description
Cardiolipin (CL) is an important component of the inner mitochondrial membrane where it constitutes about 20% of the total lipid composition. It is essential for the optimal function of numerous enzymes that are involved in mitochondrial energy metabolism (Wikipedia). Cardiolipin biosynthesis occurs mainly in the mitochondria, but there also exists an alternative synthesis route for CDP-diacylglycerol that takes place in the endoplasmic reticulum. This second route may supplement this pathway. All membrane-localized enzymes are coloured dark green in the image. First, dihydroxyacetone phosphate (or glycerone phosphate) from glycolysis is used by the cytosolic enzyme glycerol-3-phosphate dehydrogenase [NAD(+)] to synthesize sn-glycerol 3-phosphate. Second, the mitochondrial outer membrane enzyme glycerol-3-phosphate acyltransferase esterifies an acyl-group to the sn-1 position of sn-glycerol 3-phosphate to form 1-acyl-sn-glycerol 3-phosphate (lysophosphatidic acid or LPA). Third, the enzyme 1-acyl-sn-glycerol-3-phosphate acyltransferase converts LPA into phosphatidic acid (PA or 1,2-diacyl-sn-glycerol 3-phosphate) by esterifying an acyl-group to the sn-2 position of the glycerol backbone. PA is then transferred to the inner mitochondrial membrane to continue cardiolipin synthesis. Fourth, magnesium-dependent phosphatidate cytidylyltransferase catalyzes the conversion of PA into CDP-diacylglycerol. Fifth, CDP-diacylglycerol--glycerol-3-phosphate 3-phosphatidyltransferase synthesizes phosphatidylglycerophosphate (PGP). Sixth, phosphatidylglycerophosphatase and protein-tyrosine phosphatase dephosphorylates PGP to form phosphatidylglycerol (PG). Last, cardiolipin synthase catalyzes the synthesis of cardiolipin by transferring a phosphatidyl group from a second CDP-diacylglycerol to PG. It requires a divalent metal cation cofactor.

Reactions among these elements
1. Dihydroxyacetone phosphate + NADH => Glycerol 3-phosphate + NAD; enzyme: Glycerol-3-phosphate dehydrogenase [NAD(+)], cytoplasmic (GPD1)
2. Isotetradecanoyl-CoA + Glycerol 3-phosphate => Coenzyme A + LysoPA(i-14:0/0:0); enzyme: Glycerol-3-phosphate acyltransferase (GPAM)
3. LysoPA(i-14:0/0:0) + Isopentadecanoyl-CoA => PA(i-14:0/i-15:0) + Coenzyme A; enzyme: 1-Acyl-sn-glycerol-3-phosphate acyltransferase epsilon (AGPAT5)
4. Cytidine triphosphate + PA(i-14:0/i-15:0) => Pyrophosphate + CDP-DG(i-14:0/i-15:0); enzyme: Phosphatidate cytidylyltransferase 2 (CDS2)
5. CDP-DG(i-14:0/i-15:0) + Glycerol 3-phosphate => PGP(i-14:0/i-15:0) + Cytidine monophosphate; enzyme: CDP-diacylglycerol--glycerol-3-phosphate 3-phosphatidyltransferase, mitochondrial (PGS1)

Proteins
Glycerol-3-phosphate dehydrogenase [NAD(+)], cytoplasmic (GPD1, P21695); 1-Acyl-sn-glycerol-3-phosphate acyltransferase epsilon (AGPAT5, Q9NUQ2); Phosphatidate cytidylyltransferase 2 (CDS2, O95674); CDP-diacylglycerol--glycerol-3-phosphate 3-phosphatidyltransferase, mitochondrial (PGS1, Q32NB8); Phosphatidylglycerophosphatase and protein-tyrosine phosphatase 1 (PTPMT1, Q8WUK0); Cardiolipin synthase (CRLS1, Q9UJA2); Glycerol-3-phosphate acyltransferase

Genes in the diagram
GPAM

Metabolites
CDP-DG(i-14:0/i-15:0); Coenzyme A; Cytidine monophosphate; Cytidine triphosphate; Dihydroxyacetone phosphate; Glycerol 3-phosphate; Hydrogen Ion; Isopentadecanoyl-CoA; Isotetradecanoyl-CoA; LysoPA(i-14:0/0:0); NAD; NADH; PA(i-14:0/i-15:0); PG(16:0/16:0); PGP(i-14:0/i-15:0); Phosphate; Pyrophosphate; Water

References
PMID 16678169, PMID 21173190, PMID 22409430, PMID 18238778, PMID 16460752